# Cardiolipin Biosynthesis CL(18:1(9Z)/20:5(5Z,8Z,11Z,14Z,17Z)/16:0/22:5(4Z,7Z,10Z,13Z,16Z)) (SMP0293179, PW298804)

Organism: Mus musculus
Category: Metabolite Pathway / Metabolic
Propagated by homology from PW217433

## Description
Cardiolipin (CL) is an important component of the inner mitochondrial membrane where it constitutes about 20% of the total lipid composition. It is essential for the optimal function of numerous enzymes that are involved in mitochondrial energy metabolism (Wikipedia). Cardiolipin biosynthesis occurs mainly in the mitochondria, but there also exists an alternative synthesis route for CDP-diacylglycerol that takes place in the endoplasmic reticulum. This second route may supplement this pathway. All membrane-localized enzymes are coloured dark green in the image. First, dihydroxyacetone phosphate (or glycerone phosphate) from glycolysis is used by the cytosolic enzyme glycerol-3-phosphate dehydrogenase [NAD(+)] to synthesize sn-glycerol 3-phosphate. Second, the mitochondrial outer membrane enzyme glycerol-3-phosphate acyltransferase esterifies an acyl-group to the sn-1 position of sn-glycerol 3-phosphate to form 1-acyl-sn-glycerol 3-phosphate (lysophosphatidic acid or LPA). Third, the enzyme 1-acyl-sn-glycerol-3-phosphate acyltransferase converts LPA into phosphatidic acid (PA or 1,2-diacyl-sn-glycerol 3-phosphate) by esterifying an acyl-group to the sn-2 position of the glycerol backbone. PA is then transferred to the inner mitochondrial membrane to continue cardiolipin synthesis. Fourth, magnesium-dependent phosphatidate cytidylyltransferase catalyzes the conversion of PA into CDP-diacylglycerol. Fifth, CDP-diacylglycerol--glycerol-3-phosphate 3-phosphatidyltransferase synthesizes phosphatidylglycerophosphate (PGP). Sixth, phosphatidylglycerophosphatase and protein-tyrosine phosphatase dephosphorylates PGP to form phosphatidylglycerol (PG). Last, cardiolipin synthase catalyzes the synthesis of cardiolipin by transferring a phosphatidyl group from a second CDP-diacylglycerol to PG. It requires a divalent metal cation cofactor.

## Proteins
Glycerol-3-phosphate dehydrogenase [NAD(+)], cytoplasmic (Gpd1, P13707); Glycerol-3-phosphate dehydrogenase [NAD(+)], cytoplasmic (Gpd1, Q5DTS5); 1-Acyl-sn-glycerol-3-phosphate acyltransferase epsilon (Agpat5, Q9D1E8); 1-acyl-sn-glycerol-3-phosphate acyltransferase epsilon (Agpat5, Q8CGN6); Phosphatidate cytidylyltransferase 2 (Cds2, Q99L43); Phosphatidate cytidylyltransferase 2 (Cds2, Q6NSU1); CDP-diacylglycerol--glycerol-3-phosphate 3-phosphatidyltransferase, mitochondrial (Pgs1, Q8BHF7); CDP-diacylglycerol--glycerol-3-phosphate 3-phosphatidyltransferase, mitochondrial (Pgs1, Q8R4R7); Phosphatidylglycerophosphatase and protein-tyrosine phosphatase 1 (Ptpmt1, Q66GT5); Phosphatidylglycerophosphatase and protein-tyrosine phosphatase 1 (Ptpmt1, Q9D622); Glycerol-3-phosphate acyltransferase; Cardiolipin synthase

## Genes in the diagram
Gpam, Crls1

## Metabolites
CDP-DG(16:0/22:5(4Z,7Z,10Z,13Z,16Z)); CDP-DG(18:1(9Z)/20:5(5Z,8Z,11Z,14Z,17Z)); Coenzyme A; Cytidine monophosphate; Cytidine triphosphate; Dihydroxyacetone phosphate; Eicosapentaenoyl-CoA; Glycerol 3-phosphate; Hydrogen Ion; LysoPA(18:1(9Z)/0:0); NAD; NADH; Oleoyl-CoA; PA(18:1(9Z)/20:5(5Z,8Z,11Z,14Z,17Z)); PG(16:0/16:0); PGP(18:1(9Z)/20:5(5Z,8Z,11Z,14Z,17Z)); Phosphate; Pyrophosphate; Water

## Reactions among these elements
1. Dihydroxyacetone phosphate + NADH => Glycerol 3-phosphate + NAD; enzyme: Glycerol-3-phosphate dehydrogenase [NAD(+)], cytoplasmic (Gpd1)
2. CDP-DG(18:1(9Z)/20:5(5Z,8Z,11Z,14Z,17Z)) + Glycerol 3-phosphate => PGP(18:1(9Z)/20:5(5Z,8Z,11Z,14Z,17Z)) + Cytidine monophosphate; enzyme: CDP-diacylglycerol--glycerol-3-phosphate 3-phosphatidyltransferase, mitochondrial
3. Oleoyl-CoA + Glycerol 3-phosphate => Coenzyme A + LysoPA(18:1(9Z)/0:0); enzyme: Glycerol-3-phosphate acyltransferase (Gpam), glycerol-3-phosphate acyltransferase
4. LysoPA(18:1(9Z)/0:0) + Eicosapentaenoyl-CoA => Coenzyme A + PA(18:1(9Z)/20:5(5Z,8Z,11Z,14Z,17Z)); enzyme: 1-Acyl-sn-glycerol-3-phosphate acyltransferase epsilon

## References
PMID 3027100, PMID 3755721, PMID 3015943, PMID 1721057, PMID 16682971, PMID 16141072